Dietary fiber binding in Homo sapiens
Subsystem of blankName (bsc-life/mteapy), a genome-scale metabolic model of Homo sapiens. It holds 12 reactions.

- glycocholate + Beta-Glucans -> Beta Glucan-Glycocholate Complex in the extracellular. Binding of Betaglucans with Glycocholate, no gene assigned. PMID 19119839, 19337540, 17251929.
- taurocholate + Beta-Glucans -> Beta Glucan-Taurocholic Acid Complex in the extracellular. Binding of Betaglucans with Taurocholate, no gene assigned. PMID 19119839, 19337540, 17251929.
- Beta-Glucans + taurodeoxycholate -> Beta Glucan-Taurodeoxycholic Acid Complex in the extracellular. Binding of Betaglucans with Taurodeoxycholate, no gene assigned. PMID 19119839, 19337540, 17251929.
- 3alpha,12alpha-dihydroxy-5beta-cholanate + Gums -> Guar Gum-Deoxyxholic Acid Complex in the extracellular. Binding of Guar Gums with Deoxyxholic Acid, no gene assigned. PMID 21611850, 7825524.
- glycocholate + Gums -> Guar Gum-Glycocholate Complex in the extracellular. Binding of Guar Gums with Glycocholate, no gene assigned. PMID 21611850, 7825524.
- taurocholate + Gums -> Guar Gum-Taurocholic Acid Complex in the extracellular. Binding of Guar Gums with Taurocholate, no gene assigned. PMID 21611850, 7825524.
- H+ + 3alpha,12alpha-dihydroxy-5beta-cholanate + Pectin -> Pectin-Deoxycholic Acid Complex in the extracellular. Binding of Pectins with Deoxycholic Acid, no gene assigned. PMID 16925468, 12537466, 9808647.
- glycocholate + H+ + Pectin -> Pectin-Glycocholate Complex in the extracellular. Binding of Pectins with Glycocholate, no gene assigned. PMID 16925468, 12537466, 9808647.
- H+ + taurocholate + Pectin -> Pectin-Taurocholic Acid Complex in the extracellular. Binding of Pectins with Taurocholate, no gene assigned. PMID 16925468, 12537466, 9808647.
- glycocholate + Psyllium -> Psillium-Glycocholic Acid Complex in the extracellular. Binding of Psyllium with Glycocholate, no gene assigned.
- taurocholate + Psyllium -> Psyllium-Taurocholic Acid Complex in the extracellular. Binding of Psyllium with Taurocholate, no gene assigned.
- taurodeoxycholate + Psyllium -> Psyllium-Taurodeoxycholic Acid Complex in the extracellular. Binding of Psyllium with Taurodeoxycholate, no gene assigned.